Arginine and proline metabolism in Clostridium polynesiense MS1
Subsystem of EMBL GEMs Clostridium polynesiense MS1, a genome-scale metabolic model of Clostridium polynesiense MS1. It holds 25 reactions and 19 genes.
The model file names no subsystems; reactions are grouped by the subsystem or pathway that their identifiers have in BiGG, VMH, KEGG or MetaCyc, so a group may be only a fragment of its pathway.

reaction | equation | compartment | EC | gene rule | PMID
Acetylornithine deacetylase | N2-Acetyl-L-ornithine + H2O -> Acetate + Ornithine | cytosol | 3.5.1.16 | WP_040213227.1 | -
Ornithine carbamoyltransferase | Carbamoyl phosphate + Ornithine <-> L-Citrulline + H+ + Phosphate | cytosol | 2.1.3.3 | WP_040211038.1 or WP_040211559.1 | -
Ornithine Decarboxylase | H+ + Ornithine -> CO2 + Putrescine | cytosol | 4.1.1.17 | WP_040209920.1 or WP_040211958.1 | -
Putrescine Transaminase | 2-Oxoglutarate + Putrescine -> 4-Aminobutanal + L-Glutamate | cytosol | 2.6.1.82 | - | -
Aminobutyraldehyde dehydrogenase | 4-Aminobutanal + H2O + Nicotinamide adenine dinucleotide -> 4-Aminobutanoate + 2 H+ + Nicotinamide adenine dinucleotide - reduced | cytosol | 1.2.1.3 | WP_040210909.1 | -
N-acetylglutamate synthase | Acetyl-CoA + L-Glutamate -> N-Acetyl-L-glutamate + Coenzyme A + H+ | cytosol | 2.3.1.1 | - | -
Acetylornithine transaminase | N2-Acetyl-L-ornithine + 2-Oxoglutarate <-> N-Acetyl-L-glutamate 5-semialdehyde + L-Glutamate | cytosol | 2.6.1.11 | - | -
N-acetylornithine deacetylase | N-Acetyl-L-glutamate 5-semialdehyde + H2O -> Acetate + L-Glutamate 5-semialdehyde | cytosol | - | WP_040213227.1 | -
L-glutamate 5-semialdehyde dehydratase (spontaneous) | L-Glutamate 5-semialdehyde -> 1-Pyrroline-5-carboxylate + H+ + H2O | cytosol | - | none (spontaneous) | -
Pyrroline-5-carboxylate reductase | 1-Pyrroline-5-carboxylate + 2 H+ + Nicotinamide adenine dinucleotide phosphate - reduced -> Nicotinamide adenine dinucleotide phosphate + L-Proline | cytosol | 1.5.1.2 | WP_040214739.1 | -
Pyrroline-5-carboxylate reductase(nadh) | 1-Pyrroline-5-carboxylate + 2 H+ + Nicotinamide adenine dinucleotide - reduced -> Nicotinamide adenine dinucleotide + L-Proline | cytosol | 1.5.99.8 | WP_040214739.1 | -
Glutamate 5-kinase | ATP + L-Glutamate -> ADP + L-Glutamate 5-phosphate | cytosol | 2.7.2.11 | WP_040213083.1 | -
Glutamate-5-semialdehyde dehydrogenase | L-Glutamate 5-phosphate + H+ + Nicotinamide adenine dinucleotide phosphate - reduced -> L-Glutamate 5-semialdehyde + Nicotinamide adenine dinucleotide phosphate + Phosphate | cytosol | 1.2.1.41 | WP_040213084.1 | -
2-keto-4-methylthiobutyrate transamination | L-Glutamate + 2-keto-4-methylthiobutyrate -> 2-Oxoglutarate + L-Methionine | cytosol | 2.6.1.5, 2.6.1.57 | WP_040213238.1 | -
Spermidine synthase | S-Adenosylmethioninamine + Putrescine -> 5-Methylthioadenosine + H+ + Spermidine | cytosol | 2.5.1.16 | WP_040211940.1 or WP_040213180.1 | -
Methylthioadenosine nucleosidase | 5-Methylthioadenosine + H2O -> 5-Methylthio-D-ribose + Adenine | cytosol | 3.2.2.9 | WP_040215271.1 | -
5-methylthioribose kinase | 5-Methylthio-D-ribose + ATP -> ADP + H+ + 5-Methylthio-5-deoxy-D-ribose 1-phosphate | cytosol | 2.7.1.100 | WP_040210149.1 | -
5-methylthioribose-1-phosphate isomerase | 5-Methylthio-5-deoxy-D-ribose 1-phosphate <-> 5-Methylthio-5-deoxy-D-ribulose 1-phosphate | cytosol | 5.3.1.23 | WP_040210159.1 | -
5-Methylthio-5-deoxy-D-ribulose 1-phosphate dehydratase | 5-Methylthio-5-deoxy-D-ribulose 1-phosphate -> H2O + 2,3-diketo-5-methylthio-1-phosphopentane | cytosol | 4.2.1.109 | - | -
2,3-diketo-5-methylthio-1-phosphopentane degradation reaction | H2O + O2 + 2,3-diketo-5-methylthio-1-phosphopentane -> Formate + 2 H+ + Phosphate + 2-keto-4-methylthiobutyrate | cytosol | - | - | -
Adenosylmethionine decarboxylase | S-Adenosyl-L-methionine + H+ -> S-Adenosylmethioninamine + CO2 | cytosol | 4.1.1.50 | WP_040212253.1 | -
Aminopeptidase (pro-gly) | H2O + L-Prolinylglycine -> Glycine + L-Proline | cytosol | - | WP_040210506.1 or WP_040210699.1 | -
Arginine decarboxylase | L-Arginine + H+ -> Agmatine + CO2 | cytosol | 4.1.1.19 | WP_040209920.1 or WP_040211958.1 | -
Succinate-semialdehyde dehydrogenase (NAD) | H2O + Nicotinamide adenine dinucleotide + Succinic semialdehyde -> 2 H+ + Nicotinamide adenine dinucleotide - reduced + Succinate | cytosol | 1.2.1.24 | WP_040209954.1 | -
Succinate-semialdehyde dehydrogenase (NADP) | H2O + Nicotinamide adenine dinucleotide phosphate + Succinic semialdehyde -> 2 H+ + Nicotinamide adenine dinucleotide phosphate - reduced + Succinate | cytosol | 1.2.1.79 | WP_040209954.1 | -